Veillonella sp. 6_1_27 (cgj-tang/MAMBO_MCMC_run), a genome-scale metabolic model of Veillonella sp.: subsystems with one or two reactions
The model file names no subsystems; reactions are grouped by the subsystem or pathway that their identifiers have in BiGG, VMH, KEGG or MetaCyc, so a group may be only a fragment of its pathway.

Propanoate metabolism
- (S)-propane-1,2-diol → H2O + Propanal in the cytosol. S Propane 1 2 diol dehydratase (EC 4.2.1.28), encoded by 0000000.0.peg.1122 [g1] and 0000000.0.peg.1123 [g2] and 0000000.0.peg.1124 [g3].
- Succinyl-CoA ⇌ (R)-methylmalonyl-CoA(5-) in the cytosol. Methylmalonyl-CoA mutase (EC 5.4.99.2), encoded by 0000000.0.peg.632 [g359] or (0000000.0.peg.950 [g360] and 0000000.0.peg.951 [g361]).

Energy Production and Conversion
- H+ + pyruvate + Thiamine diphosphate → CO2 + Hydroxy ethyl Thiamin diphosphate in the cytosol. pyruvatethiamin diphosphate acetaldehydetransferase (EC 2.2.1.6), encoded by (450749.3.peg.1291 [g22] and 450749.3.peg.1292 [g23]) or (450749.3.peg.696 [g24] and 450749.3.peg.697 [g25]).

Amino Acid Metabolism
- (S)-2-Acetolactate + Thiamine diphosphate ⇌ Hydroxy ethyl Thiamin diphosphate + pyruvate in the cytosol. 2-Acetolactate pyruvate-lyase (carboxylating) (EC 2.2.1.6), encoded by (450749.3.peg.1291 [g22] and 450749.3.peg.1292 [g23]) or (450749.3.peg.696 [g24] and 450749.3.peg.697 [g25]).
- N(2)-acetyl-L-ornithine + L-glutamate(1-) ⇌ N-acetyl-L-glutamate(2-) + Ornithine in the cytosol. ornithine transacetylase (EC 2.3.1.35), encoded by 450749.3.peg.655 [g403].

UREA CYCLE
- N(2)-acetyl-L-ornithine + H2O ⇌ acetate + Ornithine in the cytosol. Acetylornithine deacetylase, reversible (EC 3.5.1.14, 3.5.1.16), encoded by 0000000.0.peg.655 [g30].

Aminosugars metabolism
- N,N-diacetylchitobiose + H2O ⇌ 2 N-acetyl-D-glucosamine in the cytosol. Hexosaminidase (EC 3.2.1.52), encoded by 0000000.0.peg.879 [g56] or 0000000.0.peg.940 [g57].
- UDP-N-acetyl-alpha-D-glucosamine(2-) ⇌ UDP-N-acetyl-D-galactosamine(2-) in the cytosol. UDP-N-acetylglucosamine 4-epimerase (EC 5.1.3.7), encoded by 0000000.0.peg.56 [g514] and 0000000.0.peg.59 [g515] and 0000000.0.peg.814 [g516].

Thiamine metabolism
- 5-amino-1-(5-phospho-D-ribosyl)imidazole + H2O → 4-Amino-5-hydroxymethyl-2-methylpyrimidine + glycolaldehyde + 0.5 O2 + phosphate in the cytosol. 4-amino-5-hydroxymethyl-2-methylpyrimidine synthetase, encoded by 0000000.0.peg.1364 [g58].

Stickland Reaction
- 2-Oxoglutarate + D-alanine ⇌ D-Glutamate + pyruvate in the cytosol. D-alanine transaminase (EC 2.6.1.21), encoded by 0000000.0.peg.1392 [g76].

Other Amino Acid Metabolism
- Acetamide + H2O → acetate + Ammonium in the cytosol. amidase (EC 3.5.1.4), encoded by 0000000.0.peg.1423 [g82].

Vitamin B6 metabolism
- 2-Amino-3-oxo-4-phosphonooxybutyrate + H+ → 3-Amino-2-oxopropyl phosphate + CO2 in the cytosol. 4-hydroxythreonine-4-phosphate dehydrogenase (EC 1.1.1.262), no gene assigned.

Phenylalanine, tyrosine and tryptophan biosynthesis
- chorismate + Ammonium → anthranilate + H2O + H+ + pyruvate in the cytosol. anthranilate synthase 2 (EC 4.1.3.27), encoded by 450749.3.peg.1643 [g86] and 450749.3.peg.1644 [g87].
- N-(5-Phospho-D-ribosyl)anthranilate ⇌ 1-(2-Carboxyphenylamino)-1-deoxy-D-ribulose 5-phosphate in the cytosol. phosphoribosylanthranilate isomerase (EC 5.3.1.24), no gene assigned.

Respiration
- ADP [cytosol] + 4 H+ [extracellular] + phosphate [cytosol] → ATP [cytosol] + H2O [cytosol] + 3 H+ [cytosol]. ATP synthase (four protons for one ATP) (EC 3.6.3.14), encoded by 0000000.0.peg.1195 [g104] and 0000000.0.peg.1196 [g105] and 0000000.0.peg.1197 [g106] and 0000000.0.peg.1198 [g107] and 0000000.0.peg.1199 [g108] and 0000000.0.peg.1200 [g109] and 0000000.0.peg.1201 [g110] and 0000000.0.peg.1202 [g111].
- Reduced ferredoxin → Oxidized ferredoxin + Hydrogen in the cytosol. hydrogen:ferredoxin oxidoreductase (EC 1.12.7.2), no gene assigned.

Biotin metabolism
- Biotinyl-5'-AMP + Diphosphate → ATP + Biotin + H+ in the cytosol. biotin-[acetyl-CoA-carboxylase] ligase, irreversible (EC 6.2.1.11, 6.3.4.9, 6.3.4.10, 6.3.4.11, 6.3.4.15), encoded by 0000000.0.peg.1849 [g112].
- Holocarboxylase (biotin covalent bound to Lys residue of apoC) + ATP + Bicarbonate → ADP + Carboxybiotin-carboxyl-carrier protein + H+ + phosphate in the cytosol. biotin-carboxyl-carrier-protein:carbon-dioxide ligase (ADP-forming), encoded by 0000000.0.peg.1849 [g112].

Aminobenzoate degradation
- Benzamide + H2O → benzoate + Ammonium in the cytosol. Acylamide aminohydrolase (EC 3.5.1.4), encoded by 0000000.0.peg.1423 [g82].

Redox Metabolism
- 2 H+ [cytosol] + Menaquinol 8 [cytosol] + 0.5 O2 [cytosol] → H2O [cytosol] + 2 H+ [extracellular] + Menaquinone 8 [cytosol]. cytochrome oxidase bd (menaquinol-8: 2 protons) (EC 1.10.3.12), encoded by 0000000.0.peg.1003 [g154] or (0000000.0.peg.1876 [g156] and 0000000.0.peg.1877 [g157]).

Pyrimidine metabolism
- dCMP + H2O + H+ ⇌ dUMP + Ammonium in the cytosol. dCMP deaminase (EC 3.5.4.12), encoded by 0000000.0.peg.347 [g168].

Folate biosynthesis
- Dihydroneopterin → 2-Amino-4-hydroxy-6-hydroxymethyl-7,8-dihydropteridine + glycolaldehyde in the cytosol. dihydroneopterin aldolase (EC 4.1.2.25), encoded by 0000000.0.peg.1860 [g178].
- 2-Amino-4-hydroxy-6-hydroxymethyl-7,8-dihydropteridine + 4-Aminobenzoate → Dihydropteroate + H2O in the cytosol. dihydropteroate synthase (EC 2.5.1.15), encoded by 0000000.0.peg.1861 [g186].

Riboflavin metabolism
- GTP + 3 H2O → 2,5-Diamino-6-hydroxy-4-(5-phosphoribosylamino)-pyrimidine + Formate + 2 H+ + Diphosphate in the cytosol. GTP cyclohydrolase II (EC 3.5.4.25), encoded by 0000000.0.peg.337 [g166].
- 2,5-Diamino-6-hydroxy-4-(5-phosphoribosylamino)-pyrimidine + H2O + H+ → 5-Amino-6-(5-phosphoribosylamino)uracil + Ammonium in the cytosol. diaminohydroxyphosphoribosylaminopyrimidine deaminase (EC 3.5.4.26), encoded by 0000000.0.peg.339 [g90].

Tetrahydrobiopterin
- 6,7-dihydrobiopterin + H+ + NADH → NAD+ + 5,6,7,8-tetrahydrobiopterin in the cytosol. 6,7-dihydropteridine reductase (EC 1.6.99.7), encoded by 0000000.0.peg.1481 [g185].

Fatty Acid Degradation
- ATP + CoA + tetradecanoate (n-C14:0) ⇌ AMP + Diphosphate + Tetradecanoyl-CoA (n-C14:0CoA) in the cytosol. fatty-acid--CoA ligase (tetradecanoate) (EC 6.2.1.3), encoded by 0000000.0.peg.52 [g211].

Fructose and mannose metabolism
- D-Fructose 1-phosphate ⇌ Dihydroxyacetone phosphate + D-Glyceraldehyde in the cytosol. D-Fructose 1-phosphate D-glyceraldehyde-3-phosphate-lyase (EC 4.1.2.13), encoded by 0000000.0.peg.527 [g213].

Methane metabolism
- Formate + NAD+ → CO2 + NADH in the cytosol. formate dehydrogenase (EC 1.2.1.2), encoded by 0000000.0.peg.1145 [g216].

Galactose metabolism
- (2R,3R,4S,5R,6R)-3,4,5-trihydroxy-6-(hydroxymethyl)oxan-2-yl phosphate + H+ + UTP ⇌ Diphosphate + UDP-D-galactose(2-) in the cytosol. galactose-1-phosphate uridylyltransferase (EC 2.7.7.12), encoded by 0000000.0.peg.1046 [g239].
- D-Glucose 1-phosphate + H+ + UTP ⇌ Diphosphate + UDPglucose in the cytosol. UTP-glucose-1-phosphate uridylyltransferase (EC 2.7.7.9), encoded by 0000000.0.peg.48 [g240].

Purine synthesis
- ATP + Glycine + 5-Phospho-beta-D-ribosylamine → ADP + N1-(5-Phospho-D-ribosyl)glycinamide + H+ + phosphate in the cytosol. phosphoribosylglycinamide synthetase (EC 6.3.4.13), encoded by 450749.3.peg.1435 [g441].
- 10-Formyltetrahydrofolate + N1-(5-Phospho-D-ribosyl)glycinamide → N2-Formyl-N1-(5-phospho-D-ribosyl)glycinamide + H+ + 5,6,7,8-Tetrahydrofolate in the cytosol. phosphoribosylglycinamide formyltransferase, irreversible (EC 2.1.2.2), encoded by 450749.3.peg.1437 [g243].

Glycine and Serine Metabolism
- L-serine + 5,6,7,8-Tetrahydrofolate ⇌ Glycine + H2O + 5,10-Methylenetetrahydrofolate in the cytosol. glycine hydroxymethyltransferase, reversible (EC 2.1.2.1), encoded by 450749.3.peg.472 [g246].
- NAD+ + L-threonine → L-2-amino-3-oxobutanoic acid + H+ + NADH in the cytosol. L-threonine dehydrogenase (EC 1.1.1.103), no gene assigned.

Methylglyoxal Metabolism
- H2O + (R)-S-lactoylglutathionate(1-) → Reduced glutathione + H+ + (R)-lactate in the cytosol. hydroxyacylglutathione hydrolase (EC 3.1.2.6), encoded by 0000000.0.peg.209 [g268] or 0000000.0.peg.589 [g269].
- Reduced glutathione + methylglyoxal → (R)-S-lactoylglutathionate(1-) in the cytosol. lactoylglutathione lyase (EC 4.4.1.5), encoded by 0000000.0.peg.1344 [g335].

Alternate Carbon and Nitrogen source, Dipeptide Metabolism
- Glycylphenylalanine + H2O ⇌ Glycine + L-phenylalanine in the cytosol. hydrolysis of glycylphenylalanine (EC 3.4.11.2, 3.4.13), encoded by 0000000.0.peg.1261 [g65] or 0000000.0.peg.1530 [g66] or 0000000.0.peg.299 [g67].

Glutathione metabolism
- 2 Reduced glutathione + Hydrogen peroxide → Oxidized glutathione + 2 H2O in the cytosol. glutathione peroxidase (EC 1.11.1.9), encoded by 0000000.0.peg.991 [g274].

Amino acids and related molecules
- 2-Oxoglutarate + L-Histidinol phosphate ⇌ L-glutamate(1-) + 3-(Imidazol-4-yl)-2-oxopropyl phosphate in the cytosol. Histidinol-phosphate aminotransferase (EC 2.6.1.9), encoded by 450749.3.peg.1672 [g297].

Energy Metabolism
- Hydrogen [cytosol] + 2 H+ [cytosol] + Menaquinone 8 [cytosol] → 2 H+ [extracellular] + Menaquinol 8 [cytosol]. Hydrogenase (menaquinone8: 2 protons) (EC 1.12.99.6), encoded by 0000000.0.peg.565 [g300] and 0000000.0.peg.566 [g301].

Channel-type facilitator
- H+ [extracellular] + potassium [cytosol] ⇌ H+ [cytosol] + potassium [extracellular]. potassium proton antiporter, encoded by (0000000.0.peg.207 [g326] and 0000000.0.peg.208 [g327]) or (0000000.0.peg.716 [g328] and 0000000.0.peg.717 [g329]).

Phenylalanine metabolism
- L-Arogenate + Oxaloacetate ⇌ L-aspartate(1-) + Prephenate in the cytosol. L-arogenate:2-oxoglutarate aminotransferase (EC 2.6.1.57), encoded by 450749.3.peg.1672 [g297] or 450749.3.peg.484 [g102].

Tyrosine metabolism
- L-Arogenate + NAD+ ⇌ CO2 + NADH + L-tyrosine in the cytosol. Arogenate dehydrogenase (NAD+) (EC 1.3.1.43), encoded by 450749.3.peg.1275 [g339].

Valine, leucine and isoleucine degradation
- 2-methylacetoacetyl-CoA(4-) + CoA → Acetyl-CoA + Propanoyl-CoA in the cytosol. 2-Methylacetyl-CoA thiolase (EC 2.3.1.16), encoded by 0000000.0.peg.51 [g16].

Anaplerotic Reactions
- (S)-malate(2-) + NADP+ → CO2 + NADPH + pyruvate in the cytosol. malic enzyme (NADP) (EC 1.1.1.40), encoded by 0000000.0.peg.1374 [g342].
- H2O + Diphosphate → H+ + 2 phosphate in the cytosol. inorganic diphosphatase (EC 3.6.1.1), encoded by 0000000.0.peg.381 [g433].

1 2 Propanediol Catabolism
- CoA + NAD+ + Propanal → H+ + NADH + Propanoyl-CoA in the cytosol. methylmalonate-semialdehyde dehydrogenase (propanol) (EC 1.2.1.27), encoded by 0000000.0.peg.1139 [g362].

Nucleotides and nucleic acids
- dTTP + NAD+ → dTDP + H+ + NADP+ in the cytosol. NAD kinase (dTTP) (EC 2.7.1.23), encoded by 0000000.0.peg.310 [g372].

NAD Metabolism
- ATP + Deamino-NAD+ + L-glutamine + H2O → AMP + L-glutamate(1-) + H+ + NAD+ + Diphosphate in the cytosol. NAD synthase (glutamine-hydrolysing) (EC 6.3.5.1), no gene assigned.

Nicotinate and nicotinamide metabolism
- H+ + Nicotinate + 5-Phospho-alpha-D-ribose 1-diphosphate → Nicotinate D-ribonucleotide + Diphosphate in the cytosol. NAPRTase (EC 6.3.4.21), encoded by 0000000.0.peg.1529 [g374].

Purine metabolism
- ATP + IDP(3-) ⇌ ADP + ITP(3-) in the cytosol. nucleoside-diphosphate kinase (ATP:IDP) (EC 2.7.4.6), encoded by 0000000.0.peg.288 [g377].

Pyrimidine synthesis
- Orotate + 5-Phospho-alpha-D-ribose 1-diphosphate → Orotidine 5'-phosphate + Diphosphate in the cytosol. Orotidine-5'-phosphate pyrophosphate phosphoribosyltransferase (EC 2.4.2.10), encoded by 450749.3.peg.1409 [g404].

Peptidoglycan Metabolism
- UDP-N-acetylmuramoyl-L-alanyl-gamma-D-glutamyl-L-lysyl-D-alanyl-D-alanine + Undecaprenyl phosphate → Undecaprenyl-diphospho-N-acetylmuramoyl-L-alanyl-gamma-D-glutamyl-L-lysyl-D-alanyl-D-alanine + UMP in the cytosol. phospho-N-acetylmuramoyl-pentapeptide-transferase (gamma-glutamate) (EC 2.7.8.13), encoded by 0000000.0.peg.494 [g407].
- Undecaprenyl-diphospho-N-acetylmuramoyl-L-alanyl-gamma-D-glutamyl-L-lysyl-D-alanyl-D-alanine + UDP-N-acetyl-alpha-D-glucosamine(2-) → H+ + Undecaprenyl-diphospho-N-acetylmuramoyl-(N-acetylglucosamine)-L-alanyl-gamma-D-glutamyl-L-lysyl-D-alanyl-D-alanine + UDP in the cytosol. UDP-N-acetylglucosamine-N-acetylmuramyl-(pentapeptide)pyrophosphoryl-undecaprenol N-acetylglucosamine transferase (EC 2.4.1.227), encoded by 0000000.0.peg.492 [g519].

TCA cycle
- ATP + Bicarbonate + pyruvate → ADP + H+ + Oxaloacetate + phosphate in the cytosol. pyruvate carboxylase (EC 6.4.1.1), encoded by 0000000.0.peg.138 [g408] or 0000000.0.peg.1416 [g409].

Cofactor biosynthesis: Vitamin B12
- H+ + Precorrin 8 → Hydrogenobyrinate in the cytosol. precorrin-8X methylmutase (EC 5.4.1.2), encoded by 0000000.0.peg.516 [g146].

Gluconeogenesis
- H+ + lipoamide + pyruvate → S-Acetyldihydrolipoamide + CO2 in the cytosol. pyruvate dehydrogenase (lipoamide) (EC 1.2.4.1), no gene assigned.
- S-Acetyldihydrolipoamide + CoA ⇌ Acetyl-CoA + dihydrolipoamide in the cytosol. pyruvate dehydrogenase (dihydrolipoamide) reversible (EC 2.3.1.12), no gene assigned.

CoA Biosynthesis
- D-4'-Phosphopantothenate + ATP + L-cysteine → N-((R)-4-Phosphopantothenoyl)-L-cysteine + AMP + H+ + Diphosphate in the cytosol. phosphopantothenate-cysteine ligase (EC 3.1.3.4), encoded by 0000000.0.peg.230 [g435].

Selenoamino acid metabolism
- ATP + H2O + Selenide → AMP + phosphate + Selenophosphate in the cytosol. Selenophosphate synthase (EC 2.7.9.3), encoded by 0000000.0.peg.1486 [g468].

ROS Detoxification
- 2 H+ + 2 superoxide → Hydrogen peroxide + O2 in the cytosol. superoxide dismutase (EC 1.15.1.1), encoded by 0000000.0.peg.982 [g481].
- 2 Hydrogen peroxide → 2 H2O + O2 in the cytosol. hydrogen-peroxide:hydrogen-peroxide oxidoreductase EC:1.11.1.6, encoded by 0000000.0.peg.964 [g640].

Cofactor and Prosthetic Group Metabolism
- Hydrogen peroxide + Reduced thioredoxin → 2 H2O + Oxidized thioredoxin in the cytosol. hydrogen peroxide reductase (thioredoxin) (EC 1.11.1.7), encoded by 0000000.0.peg.500 [g495] or 0000000.0.peg.567 [g496].

Sulfur metabolism
- H+ + NADPH + Oxidized thioredoxin ⇌ NADP+ + Reduced thioredoxin in the cytosol. Thioredoxin reductase (EC 1.8.1.9), no gene assigned.

Tryptophan metabolism
- C-(3-Indolyl)-glycerol 3-phosphate ⇌ Glyceraldehyde 3-phosphate + Indole in the cytosol. (1S,2R)-1-C-(indol-3-yl)glycerol 3-phosphate (EC 4.2.1.20), encoded by 450749.3.peg.1639 [g508] and 450749.3.peg.1640 [g509].
- Indole + L-serine ⇌ H2O + L-tryptophan in the cytosol. Tryptophan synthase (indole), reversible (EC 4.2.1.20), encoded by 450749.3.peg.1639 [g508] and 450749.3.peg.1640 [g509].

Ubiquinone Biosynthesis
- 2-Octaprenyl-6-methoxy-1,4-benzoquinone + S-Adenosyl-L-methionine → 2-Octaprenyl-3-methyl-6-methoxy-1,4-benzoquinone + S-Adenosyl-L-homocysteine + H+ in the cytosol. URFGTT (EC 2.1.1.-), encoded by 0000000.0.peg.1350 [g83] or 0000000.0.peg.330 [g84].